One subsystem of output_orthofinder_from_creinhardtii (svooss/iSO1949_N_oceanica-GEM), a genome-scale metabolic model of Chlamydomonas reinhardtii: 63 reactions and 44 genes.

1. orotate phosphoribosyltransferase
   Orotidine 5'-phosphate + Diphosphate ⇌ Orotate + 5-Phospho-alpha-D-ribose 1-diphosphate  (cytosol)
   Genes: Cre01.g048950.t1.2

2. uracil phosphoribosyltransferase
   UMP + Diphosphate ⇌ Uracil + 5-Phospho-alpha-D-ribose 1-diphosphate  (cytosol)
   Genes: Cre11.g467778.t1.1

3. ATP:CDP phosphotransferase, mitochondria
   ATP + CDP → ADP + CTP  (mitochondria)
   Genes: Cre07.g325734.t1.1

4. ATP:CMP phosphotransferase
   ATP + CMP → ADP + CDP  (cytosol)
   Genes: Cre10.g438650.t1.2

5. ATP:CDP phosphotransferase
   ATP + CDP → ADP + CTP  (cytosol)
   Genes: Cre12.g558700.t1.2 or Cre16.g650550.t1.2 or Cre16.g650550.t2.1 or Cre16.g654300.t1.2 or Cre07.g325734.t1.1

6. CTP phosphohydrolase
   CTP + H2O → CDP + Phosphate + H+  (cytosol)
   Genes: Cre06.g273500.t1.2 or Cre06.g273500.t2.1 or Cre07.g330600.t1.1

7. CDP phosphohydrolase, EC 3.6.1.5, 3.6.1.6
   CDP + H2O → CMP + Phosphate + H+  (cytosol)
   Genes: Cre06.g273500.t1.2 or Cre06.g273500.t2.1 or Cre07.g330600.t1.1

8. 2'-Deoxycytidine diphosphate:oxidized-thioredoxin 2'-oxidoreductase
   Reduced thioredoxin + CDP → dCDP + Oxidized thioredoxin + H2O  (cytosol)
   Genes: Cre12.g492950.t1.2 and (Cre12.g491050.t1.2 or Cre12.g509400.t1.2) and (Cre12.g554850.t1.2 or Cre09.g391900.t1.1)

9. ATP:dCDP phosphotransferase
   ATP + dCDP → ADP + dCTP  (cytosol)
   Genes: Cre12.g558700.t1.2 or Cre16.g650550.t1.2 or Cre16.g650550.t2.1 or Cre16.g654300.t1.2 or Cre07.g325734.t1.1

10. dCTP:cytidine 5'-phosphotransferase, EC 2.7.1.48
   dCTP + Cytidine → dCDP + CMP + H+  (cytosol)
   Genes: Cre13.g573800.t1.2 or Cre16.g681850.t1.2 or Cre02.g101000.t1.1 or Cre13.g590300.t1.1

11. dCTP:uridine 5'-phosphotransferase, EC 2.7.1.48
   dCTP + Uridine → dCDP + UMP + H+  (cytosol)
   Genes: Cre13.g573800.t1.2 or Cre16.g681850.t1.2 or Cre02.g101000.t1.1 or Cre13.g590300.t1.1

12. UMP kinase, EC 2.7.4.14, 2.7.4.22, 2.7.4.4
   ATP + UMP → ADP + UDP  (cytosol)
   Genes: Cre02.g093950.t1.2 or Cre10.g438650.t1.2

13. Uridine 5'-monophosphate phosphohydrolase
   UMP + H2O → Uridine + Phosphate  (cytosol)
   Genes: Cre10.g456900.t1.2 or Cre13.g573150.t1.1

14. ATP:uridine 5'-phosphotransferase
   ATP + Uridine → ADP + UMP + H+  (cytosol)
   Genes: Cre13.g573800.t1.2 or Cre16.g681850.t1.2 or Cre02.g101000.t1.1 or Cre13.g590300.t1.1

15. dATP:uridine 5'-phosphotransferase, EC 2.7.1.48
   dATP + Uridine → dADP + UMP + H+  (cytosol)
   Genes: Cre13.g573800.t1.2 or Cre16.g681850.t1.2 or Cre02.g101000.t1.1 or Cre13.g590300.t1.1

16. dGTP:uridine 5'-phosphotransferase, EC 2.7.1.48
   dGTP + Uridine → dGDP + UMP + H+  (cytosol)
   Genes: Cre13.g573800.t1.2 or Cre16.g681850.t1.2 or Cre02.g101000.t1.1 or Cre13.g590300.t1.1

17. dTTP:uridine 5'-phosphotransferase, EC 2.7.1.48
   dTTP + Uridine → dTDP + UMP + H+  (cytosol)
   Genes: Cre13.g573800.t1.2 or Cre16.g681850.t1.2 or Cre02.g101000.t1.1 or Cre13.g590300.t1.1

18. ATP:dTDP phosphotransferase
   ATP + dTDP → ADP + dTTP  (cytosol)
   Genes: Cre12.g558700.t1.2 or Cre16.g650550.t1.2 or Cre16.g650550.t2.1 or Cre16.g654300.t1.2 or Cre07.g325734.t1.1

19. dTTP nucleotidohydrolase
   dTTP + H2O → dTDP + Phosphate + H+  (cytosol)
   Genes: Cre06.g273500.t1.2 or Cre06.g273500.t2.1 or Cre07.g330600.t1.1

20. dTDP phosphohydrolase, EC 3.6.1, 3.6.1.5
   dTDP + H2O → dTMP + Phosphate + H+  (cytosol)
   Genes: Cre06.g273500.t1.2 or Cre06.g273500.t2.1 or Cre07.g330600.t1.1

21. ATP:dTMP phosphotransferase
   ATP + dTMP → ADP + dTDP  (cytosol)
   Genes: Cre03.g190750.t1.1 or Cre03.g190800.t1.1

22. Thymidylate 5'-phosphohydrolase
   dTMP + H2O → Thymidine + Phosphate  (cytosol)
   Genes: Cre10.g456900.t1.2 or Cre13.g573150.t1.1

23. dTTP:cytidine 5'-phosphotransferase, EC 2.7.1.48
   dTTP + Cytidine → dTDP + CMP + H+  (cytosol)
   Genes: Cre13.g573800.t1.2 or Cre16.g681850.t1.2 or Cre02.g101000.t1.1 or Cre13.g590300.t1.1

24. dUTP:uridine 5'-phosphotransferase, EC 2.7.1.48
   dUTP + Uridine → dUDP + UMP + H+  (cytosol)
   Genes: Cre13.g573800.t1.2 or Cre16.g681850.t1.2 or Cre02.g101000.t1.1 or Cre13.g590300.t1.1

25. ATP:dUDP phosphotransferase
   ATP + dUDP → ADP + dUTP  (cytosol)
   Genes: Cre12.g558700.t1.2 or Cre16.g650550.t1.2 or Cre16.g650550.t2.1 or Cre16.g654300.t1.2 or Cre07.g325734.t1.1

26. dUTP:cytidine 5'-phosphotransferase, EC 2.7.1.48
   dUTP + Cytidine → dUDP + CMP + H+  (cytosol)
   Genes: Cre13.g573800.t1.2 or Cre16.g681850.t1.2 or Cre02.g101000.t1.1 or Cre13.g590300.t1.1

27. dUTP nucleotidohydrolase
   dUTP + H2O → dUMP + Diphosphate + H+  (cytosol)
   Genes: Cre02.g095089.t1.1 or Cre16.g667850.t1.1

28. dTMP kinase, EC 2.7.4.12, 2.7.4.13, 2.7.4.9
   ATP + dUMP → ADP + dUDP  (cytosol)
   Genes: Cre03.g190750.t1.1 or Cre03.g190800.t1.1

29. 2'-Deoxyuridine 5'-monophosphate phosphohydrolase, EC 3.1.3.5, 3.1.3.89
   dUMP + H2O → Deoxyuridine + Phosphate  (cytosol)
   Genes: Cre10.g456900.t1.2 or Cre13.g573150.t1.1

30. GTP:uridine 5'-phosphotransferase
   GTP + Uridine → GDP + UMP + H+  (cytosol)
   Genes: Cre13.g573800.t1.2 or Cre16.g681850.t1.2 or Cre02.g101000.t1.1 or Cre13.g590300.t1.1

31. ITP:uridine 5'-phosphotransferase
   ITP + Uridine → IDP + UMP + H+  (cytosol)
   Genes: Cre13.g573800.t1.2 or Cre16.g681850.t1.2 or Cre02.g101000.t1.1 or Cre13.g590300.t1.1

32. UTP:uridine 5'-phosphotransferase, EC 2.7.1.48
   UTP + Uridine → UDP + UMP + H+  (cytosol)
   Genes: Cre13.g573800.t1.2 or Cre16.g681850.t1.2 or Cre02.g101000.t1.1 or Cre13.g590300.t1.1

33. thioredoxin-disulfide reductase, cytosol
   Oxidized thioredoxin + NADPH + H+ → Reduced thioredoxin + NADP+  (cytosol)
   Genes: (Cre12.g554850.t1.2 or Cre09.g391900.t1.1) and (Cre08.g368400.t1.2 or Cre02.g098850.t1.1 or Cre07.g355600.t1.1)

34. 2'-Deoxyuridine 5'-diphosphate:oxidized-thioredoxin 2'-oxidoreductase
   Reduced thioredoxin + UDP → dUDP + Oxidized thioredoxin + H2O  (cytosol)
   Genes: Cre12.g492950.t1.2 and (Cre12.g491050.t1.2 or Cre12.g509400.t1.2) and (Cre12.g554850.t1.2 or Cre09.g391900.t1.1)

35. ATP:dCDP phosphotransferase, mitochondria
   ATP + dCDP → ADP + dCTP  (mitochondria)
   Genes: Cre07.g325734.t1.1

36. ATP:dCMP phosphotransferase
   ATP + dCMP → ADP + dCDP  (cytosol)
   Genes: Cre10.g438650.t1.2

37. ATP:dTDP phosphotransferase, mitochondria
   ATP + dTDP → ADP + dTTP  (mitochondria)
   Genes: Cre07.g325734.t1.1

38. ATP:dUDP phosphotransferase, mitochondria
   ATP + dUDP → ADP + dUTP  (mitochondria)
   Genes: Cre07.g325734.t1.1

39. ATP:UDP phosphotransferase
   ATP + UDP → ADP + UTP  (cytosol)
   Genes: Cre12.g558700.t1.2 or Cre16.g650550.t1.2 or Cre16.g650550.t2.1 or Cre16.g654300.t1.2 or Cre07.g325734.t1.1

40. UTP:ammonia ligase (ADP-forming)
   ATP + UTP + Ammonium → ADP + Phosphate + CTP + 2 H+  (cytosol)
   Genes: Cre09.g406050.t1.2

41. UTP:cytidine 5'-phosphotransferase, EC 2.7.1.48
   UTP + Cytidine → UDP + CMP + H+  (cytosol)
   Genes: Cre13.g573800.t1.2 or Cre16.g681850.t1.2 or Cre02.g101000.t1.1 or Cre13.g590300.t1.1

42. UTP:L-glutamine amido-ligase (ADP-forming)
   ATP + UTP + L-Glutamine + H2O → ADP + Phosphate + CTP + L-Glutamate + 2 H+  (cytosol)
   Genes: Cre09.g406050.t1.2

43. UTP phosphohydrolase
   UTP + H2O → UDP + Phosphate + H+  (cytosol)
   Genes: Cre06.g273500.t1.2 or Cre06.g273500.t2.1 or Cre07.g330600.t1.1

44. Uridine triphosphate pyrophosphohydrolase
   UTP + H2O → UMP + Diphosphate + H+  (cytosol)
   Genes: Cre02.g095089.t1.1

45. ATP:UDP phosphotransferase, mitochondria
   ATP + UDP → ADP + UTP  (mitochondria)
   Genes: Cre07.g325734.t1.1

46. Cytidine-5'-monophosphate phosphohydrolase
   CMP + H2O → Cytidine + Phosphate  (cytosol)
   Genes: Cre10.g456900.t1.2 or Cre13.g573150.t1.1

47. ATP:cytidine 5'-phosphotransferase
   ATP + Cytidine → ADP + CMP + H+  (cytosol)
   Genes: Cre13.g573800.t1.2 or Cre16.g681850.t1.2 or Cre02.g101000.t1.1 or Cre13.g590300.t1.1

48. dATP:cytidine 5'-phosphotransferase, EC 2.7.1.48
   dATP + Cytidine → dADP + CMP + H+  (cytosol)
   Genes: Cre13.g573800.t1.2 or Cre16.g681850.t1.2 or Cre02.g101000.t1.1 or Cre13.g590300.t1.1

49. dGTP:cytidine 5'-phosphotransferase, EC 2.7.1.48
   dGTP + Cytidine → dGDP + CMP + H+  (cytosol)
   Genes: Cre13.g573800.t1.2 or Cre16.g681850.t1.2 or Cre02.g101000.t1.1 or Cre13.g590300.t1.1

50. GTP:cytidine 5'-phosphotransferase
   GTP + Cytidine → GDP + CMP + H+  (cytosol)
   Genes: Cre13.g573800.t1.2 or Cre16.g681850.t1.2 or Cre02.g101000.t1.1 or Cre13.g590300.t1.1

51. ITP:cytidine 5'-phosphotransferase, EC 2.7.1.48
   ITP + Cytidine → IDP + CMP + H+  (cytosol)
   Genes: Cre13.g573800.t1.2 or Cre16.g681850.t1.2 or Cre02.g101000.t1.1 or Cre13.g590300.t1.1

52. cytosine deaminase
   Cytosine + H2O + H+ → Uracil + Ammonium  (cytosol)
   Genes: Cre12.g509600.t1.1

53. dCMP aminohydrolase
   dCMP + H2O + H+ → dUMP + Ammonium  (cytosol)
   Genes: Cre19.g750897.t1.1 or Cre19.g750897.t2.1

54. 2'-Deoxycytidine 5'-monophosphate phosphohydrolase
   dCMP + H2O → Deoxycytidine + Phosphate  (cytosol)
   Genes: Cre10.g456900.t1.2 or Cre13.g573150.t1.1

55. hydrogen-carbonate:L-glutamine amido-ligase
   2 ATP + L-Glutamine + Bicarbonate + H2O → 2 ADP + Phosphate + L-Glutamate + Carbamoyl phosphate + 2 H+  (cytosol)
   Genes: Cre06.g308500.t1.2 and Cre08.g358580.t1.1

56. aspartate carbamoyltransferase, cytosol, EC 2.1.3.2
   Carbamoyl phosphate + L-Aspartate → Phosphate + N-Carbamoyl-L-aspartate  (cytosol)
   Genes: Cre02.g079700.t1.2

57. hydrogen-carbonate:L-glutamine amido-ligase, mitochondria, EC 6.3.5.5
   2 ATP + L-Glutamine + Bicarbonate + H2O → 2 ADP + Phosphate + L-Glutamate + Carbamoyl phosphate + 2 H+  (mitochondria)
   Genes: Cre06.g308500.t1.2 and Cre08.g358580.t1.1

58. aspartate carbamoyltransferase, mitochondria, EC 2.1.3.2
   Carbamoyl phosphate + L-Aspartate → Phosphate + N-Carbamoyl-L-aspartate  (mitochondria)
   Genes: Cre02.g079700.t1.2

59. dihydroorotase, EC 3.5.2.3
   N-Carbamoyl-L-aspartate ⇌ (S)-Dihydroorotate + H2O + H+  (mitochondria)
   Genes: Cre11.g467550.t1.2

60. dihydroorotate oxidase, mitochondria, EC 1.3.99.11
   (S)-Dihydroorotate + O2 + H+ ⇌ Orotate + Hydrogen peroxide  (mitochondria)
   Genes: Cre03.g199423.t1.1 or Cre06.g287750.t1.2

61. orotidine-5'-phosphate decarboxylase
   Orotidine 5'-phosphate + H+ → UMP + CO2  (cytosol)
   Genes: Cre01.g048950.t1.2

62. thioredoxin-disulfide reductase, chloroplast, EC 1.6.4.5, 1.8.1.9
   Oxidized thioredoxin + NADPH + H+ → Reduced thioredoxin + NADP+  (chloroplast)
   Genes: (Cre08.g368400.t1.2 or Cre02.g098850.t1.1 or Cre07.g355600.t1.1 or Cre01.g054150.t1.2) and (Cre01.g066552.t1.1 or Cre05.g243050.t1.2 or Cre10.g446100.t1.2 or Cre01.g054150.t1.2)

63. UDP phosphohydrolase
   UDP + H2O → UMP + Phosphate + H+  (cytosol)
   Genes: Cre06.g273500.t1.2 or Cre06.g273500.t2.1 or Cre07.g330600.t1.1

Subsystem: Pyrimidine metabolism